One subsystem of Model Exported from COBRA Toolbox (emilpaulitz/PCM), a genome-scale metabolic model of Arabidopsis thaliana: 6 reactions and 7 genes.

1. L-Leucine:2-oxoglutarate aminotransferase, EC 2.6.1.42
   alpha-Ketoglutarate, 2-Oxoglutarate + L-Leucine ⇌ Glutamate + 4-Methyl-2-oxopentanoate  (chloroplast)

2. acetyl-CoA:3-methyl-2-oxobutanoate C-acetyltransferase (thioester-hydrolysing, carboxymethyl-forming);, EC 2.3.3.13
   H2O, water + [FA0705] CoA 2:0 [Acetyl coenzyme A] + 3-Methyl-2-oxobutanoate → CoA + H+, proton + alpha-Isopropylmalate  (chloroplast)
   Genes: HYC85_012279 or HYC85_012280 or HYC85_019695

3. 2-Isopropylmalate hydro-lyase, EC 4.2.1.33
   2 H+, proton + alpha-Isopropylmalate ⇌ H2O, water + 2-Isopropylmaleate  (chloroplast)
   Genes: lcl_JACBKZ010000013.1_prot_KAF5935596.1_911 and IIL1

4. 3-Isopropylmalate hydro-lyase, EC 4.2.1.33
   2 H+, proton + (2R,3S)-3-Isopropylmalate ⇌ H2O, water + 2-Isopropylmaleate  (chloroplast)
   Genes: lcl_JACBKZ010000013.1_prot_KAF5935596.1_911 and IIL1

5. (2R,3S)-3-isopropylmalate:NAD+ oxidoreductase, EC 1.1.1.85
   NAD+ + H+, proton + (2R,3S)-3-Isopropylmalate → NADH + (2S)-2-Isopropyl-3-oxosuccinate  (chloroplast)
   Genes: HYC85_004405 or HYC85_028430

6. 2-Oxo-4-methyl-3-carboxypentanoate decarboxylation, EC 1.1.1.85
   (2S)-2-Isopropyl-3-oxosuccinate → CO2, carbon dioxide + H+, proton + 4-Methyl-2-oxopentanoate  (chloroplast)
   Genes: HYC85_004405 or HYC85_028430

Subsystem: MetaCyc:L-leucine biosynthesis